# Biotin metabolism - Mycobacterium tuberculosis variant microti
KEGG pathway mmic00780
Organism: Mycobacterium tuberculosis variant microti (Prokaryotes > Bacteria > Actinomycetota > Mycobacterium)
Projected from a reference pathway through KEGG orthologs, so not all of it need apply to this organism.
Class: Metabolism > Metabolism of cofactors and vitamins

Biotin (vitamin H or vitamin B7) is the essential cofactor of biotin-dependent carboxylases, such as pyruvate carboxylase and acetyl-CoA carboxylase. Mammals cannot synthesize biotin, while in bacteria, fungi, and plants it is synthesized from pimelate thioester through different pathways. In E. coli and many organisms, pimelate thioester is derived from malonyl-ACP. The pathway starts with the methylation to malonyl-ACP methyl ester, followed by the fatty acid chain elongation cycle to form pimeloyl-ACP methyl ester, which is then demethylated to form pimeloyl-ACP. Pimeloyl-ACP is converted to biotin through the final four steps in the biotin bicyclic ring assembly, which are conserved among biotin-producing organisms. In B. subtilis, biotin is derived from pimeloyl-ACP formed by oxidative cleavage of long-chain acyl-ACPs. Some bacteria synthesize biotin from pimeloyl-CoA derived from pimelate. Biotin is covalently attached to biotin-dependent carboxylase by biotin protein ligase, also known as holocarboxylase synthase in mammals, to form an active holocarboxylase. After degradation of the biotinylated carboxylase into biocytin, it is further degraded by biotinidase to release free biotin, which is recycled in holocarboxylase synthesis. Biotin is catabolized by beta-oxidation of the valeric acid side chain or oxidation of sulfur in the heterocyclic ring.

Biotin biosynthesis, pimeloyl-ACP/CoA => biotin (module M00123, complete in this genome):
1) Pimeloyl-[acyl-carrier protein] => 8-Amino-7-oxononanoate. Pimeloyl-[acyl-carrier protein] + L-Alanine <=> 8-Amino-7-oxononanoate + Acyl-carrier protein + CO2 (R10124, EC 2.3.1.47). Catalysed by 8-amino-7-oxononanoate synthase: RN08_0040, RN08_1758.
2) New starting compound: Pimeloyl-CoA => 8-Amino-7-oxononanoate. Pimeloyl-CoA + L-Alanine <=> 8-Amino-7-oxononanoate + CoA + CO2 (R03210, EC 2.3.1.47). Catalysed by 8-amino-7-oxononanoate synthase: RN08_0040, RN08_1758.
3) 8-Amino-7-oxononanoate => 7,8-Diaminononanoate. S-Adenosyl-L-methionine + 8-Amino-7-oxononanoate <=> S-Adenosyl-4-methylthio-2-oxobutanoate + 7,8-Diaminononanoate (R03231, EC 2.6.1.62). Catalysed by adenosylmethionine---8-amino-7-oxononanoate aminotransferase: RN08_1757.
4) 7,8-Diaminononanoate => Dethiobiotin. ATP + 7,8-Diaminononanoate + CO2 <=> ADP + Orthophosphate + Dethiobiotin (R03182, EC 6.3.3.3). Catalysed by dethiobiotin synthetase: RN08_1759.
5) Dethiobiotin => Biotin. Dethiobiotin + Sulfur donor + 2 S-Adenosyl-L-methionine + 2 e- + 2 H+ <=> Biotin + 2 L-Methionine + 2 5'-Deoxyadenosine (R01078, EC 2.8.1.6). Catalysed by biotin synthase: RN08_1762.

Further reactions:
* 3-Ketoglutaryl-[acp] methyl ester => 3-Hydroxyglutaryl-[acp] methyl ester. 3-Ketoglutaryl-[acp] methyl ester + NADPH + H+ <=> 3-Hydroxyglutaryl-[acp] methyl ester + NADP+ (R10116, EC 1.1.1.100). Catalysed by 3-oxoacyl-[acyl-carrier protein] reductase: RN08_0274, RN08_1511.
* 3-Ketopimeloyl-[acp] methyl ester => 3-Hydroxypimeloyl-[acp] methyl ester. 3-Ketopimeloyl-[acp] methyl ester + NADPH + H+ <=> 3-Hydroxypimeloyl-[acp] methyl ester + NADP+ (R10120, EC 1.1.1.100). Catalysed by 3-oxoacyl-[acyl-carrier protein] reductase: RN08_0274, RN08_1511.
* 8-Amino-7-(carboxyamino)nonanoate => Dethiobiotin. 8-Amino-7-(carboxyamino)nonanoate + ATP <=> Dethiobiotin + ADP + Orthophosphate (R12934, EC 6.3.3.3). Catalysed by dethiobiotin synthetase: RN08_1759.
* Biotin => Biotinyl-5'-AMP. ATP + Biotin <=> Diphosphate + Biotinyl-5'-AMP (R01074, EC 6.3.4.15). Catalysed by BirA family transcriptional regulator, biotin operon repressor / biotin---[acetyl-CoA-carboxylase] ligase: RN08_3618.
* Biotinyl-5'-AMP => Holo-[carboxylase]. Biotinyl-5'-AMP + Apo-[carboxylase] <=> AMP + Holo-[carboxylase] (R05145, EC 6.3.4.15). Catalysed by BirA family transcriptional regulator, biotin operon repressor / biotin---[acetyl-CoA-carboxylase] ligase: RN08_3618.
* Biotin sulfoxide => Biotin. Biotin sulfoxide + NADPH + H+ <=> Biotin + NADP+ + H2O (R10127, EC 1.-.-.-). Catalysed by biotin/methionine sulfoxide reductase: RN08_1611.

Modules complete in this genome:
* Biotin biosynthesis, pimeloyl-ACP/CoA => biotin (M00123)
